One subsystem of Model Exported from COBRA Toolbox (emilpaulitz/PCM), a genome-scale metabolic model of an organism or community that the file does not name: 25 reactions and 31 genes.

1. ATP:L-aspartate 4-phosphotransferase, EC 2.7.2.4
   Adenosine 5-triphosphate + Aspartate => Adenosine 5-diphosphate + Aspartyl-4-phosphate  (chloroplast)
   Genes: Lj1g3v3904250.1 or Lj4g3v2578310.1 or Lj6g3v0292010.1

2. L-Aspartate-4-semialdehyde:NADP+ oxidoreductase (phosphorylating), EC 1.2.1.11
   NADP+ + Orthophosphate + Aspartate 4-semialdehyde <=> NADPH + H+, proton + Aspartyl-4-phosphate  (chloroplast)
   Genes: Lj4g3v3113380.1 or Lj4g3v3113380.2

3. L-Cysteine:2-oxoglutarate aminotransferase, EC 2.6.1.1
   alpha-Ketoglutarate, 2-Oxoglutarate + H+, proton + Cysteine <=> Glutamate + Mercaptopyruvate  (chloroplast)
   Genes: Lj4g3v2819890.1 or Lj5g3v0527640.1

4. 3-Phosphoserine:2-oxoglutarate aminotransferase, EC 2.6.1.52
   alpha-Ketoglutarate, 2-Oxoglutarate + O-Phosphoserine <=> Glutamate + 3-Phosphohydroxypyruvate  (chloroplast)
   Genes: Lj2g3v1645510.1

5. L-cysteate:2-oxoglutarate aminotransferase, EC 2.6.1.1
   alpha-Ketoglutarate, 2-Oxoglutarate + H+, proton + L-Cysteate <=> Glutamate + 3-Sulfopyruvate  (chloroplast)
   Genes: Lj1g3v2050900.1 or Lj4g3v2819890.1 or Lj5g3v0527640.1

6. 3-sulfino-L-alanine:2-oxoglutarate aminotransferase, EC 2.6.1.1
   alpha-Ketoglutarate, 2-Oxoglutarate + H+, proton + 3-Sulfino-L-alanine <=> Glutamate + 3-Sulfinylpyruvate  (chloroplast)
   Genes: Lj1g3v2050900.1 or Lj4g3v2819890.1 or Lj5g3v0527640.1

7. L-cysteine:2-oxoglutarate aminotransferase, EC 2.6.1.1
   alpha-Ketoglutarate, 2-Oxoglutarate + H+, proton + Cysteine <=> Glutamate + Mercaptopyruvate  (chloroplast)
   Genes: Lj1g3v2050900.1 or Lj4g3v2819890.1 or Lj5g3v0527640.1

8. 3-Phospho-D-glycerate:NAD+ 2-oxidoreductase, EC 1.1.1.95
   NAD+ + 3-Phosphoglycerate <=> NADH + H+, proton + 3-Phosphohydroxypyruvate  (chloroplast)
   Genes: Lj0g3v0067359.1 or Lj0g3v0310819.1 or Lj5g3v2113470.1 or Lj5g3v2113470.2

9. L-homoserine:NADP+ oxidoreductase, EC 1.1.1.3
   NADP+ + Homoserine <=> NADPH + H+, proton + Aspartate 4-semialdehyde  (chloroplast)

10. O-phospho-L-serine:hydrogen-sulfide 2-amino-2-carboxyethyltransferase, EC 2.5.1.47
   H+, proton + Hydrosulfide + O-Phosphoserine => Orthophosphate + Cysteine  (chloroplast)
   Genes: Lj1g3v4012900.2 or Lj4g3v0510180.1

11. CTH synthase, EC 2.5.1.48
   Cysteine + O-Phosphohomoserine => Orthophosphate + Cystathionine  (chloroplast)

12. L-serine hydro-lyase (adding homocysteine; L-cystathionine-forming), EC 4.2.1.22
   Serine + Homocysteine <=> H2O, water + Cystathionine  (chloroplast)
   Genes: Lj5g3v0691270.1
   Note: Evidence and GPR from Uniprot or BRENDA

13. methylthioadenosine methylthioribohydrolase, EC 3.2.2.16, 3.2.2.9
   H2O, water + 5'-Methylthioadenosine => Adenine + 5-Methylthio-D-ribose  (chloroplast)
   Genes: Potri.004G167200 or Potri.019G050200
   Note: Evidence and GPR from Uniprot or BRENDA

14. ATP:S5-methyl-5-thio-D-ribose 1-phosphotransferase, EC 2.7.1.100
   Adenosine 5-triphosphate + H+, proton + 5-Methylthio-D-ribose => Adenosine 5-diphosphate + S-Methyl-5-thio-D-ribose 1-phosphate  (chloroplast)
   Genes: Potri.009G094800 or Potri.001G299700
   Note: Evidence and GPR from Uniprot or BRENDA

15. 2-hydroxy-5-(methylthio)-3-oxopent-1-enyl phosphate phosphohydrolase, EC 3.1.3.77, 3.1.3.87
   H2O, water + 2-Hydroxy-3-keto-5-methylthiopentenyl-1-phosphate => Orthophosphate + 2 H+, proton + 1,2-Dihydroxy-5-(methylthio)pent-1-en-3-one  (chloroplast)
   Genes: Potri.011G118132 or Potri.011G118066 or Potri.001G399000
   Note: Evidence and GPR from Uniprot or BRENDA

16. succinyl-CoA:L-homoserine O-succinyltransferase, EC 2.3.1.46
   Homoserine + Succinyl-CoA <=> CoA + 4 H+, proton + O-Succinyl-L-homoserine  (chloroplast)
   Genes: unknown gene

17. S-adenosyl-L-homocysteine hydrolase, EC 3.13.2.1
   H2O, water + Adenosylhomocysteine => Homocysteine + Adenosine  (chloroplast)
   Genes: Potri.001G320500 or Potri.017G059400
   Note: Evidence and GPR from Uniprot or BRENDA

18. 5-Methyltetrahydropteroyltri-L-glutamate:L-homocysteine S-methyltransferase, EC 2.1.1.14
   Homocysteine + 5-Methyltetrahydropteroyltri-L-glutamate => L-Methionine + Tetrahydropteroyltri-L-glutamate  (chloroplast)

19. cysteine racemase, EC 5.1.1.10
   Cysteine => D-Cysteine  (chloroplast)
   Genes: unknown gene
   Note: Evidence and GPR from Uniprot or BRENDA

20. acetyl-CoA:L-serine O-acetyltransferase, EC 2.3.1.30
   [FA0705] CoA 2:0 [Acetyl coenzyme A] + Serine => CoA + O-Acetyl-L-serine  (chloroplast)
   Genes: Lj3g3v2400830.1

21. O3-acetyl-L-serine:hydrogen-sulfide 2-amino-2-carboxyethyltransferase;, EC 2.5.1.47
   Hydrosulfide + O-Acetyl-L-serine => Acetate + Cysteine  (chloroplast)
   Genes: Lj1g3v4012900.2 or Lj4g3v0510180.1

22. O-acetyl-L-serine:thiosulfate 2-amino-2-carboxyethyltransferase, EC 2.5.1.144
   O-Acetyl-L-serine + Thiosulfate => Acetate + H+, proton + S-Sulfo-L-cysteine  (chloroplast)
   Genes: Lj1g3v4012900.1
   Note: Imported from aragem model, gpr from Uniprot

23. H-Ser kinase, EC 2.7.1.39
   Adenosine 5-triphosphate + Homoserine => Adenosine 5-diphosphate + H+, proton + O-Phosphohomoserine  (chloroplast)
   Genes: Lj2g3v3413250.1 or Lj2g3v3413250.2

24. S-methyl-5-thio-D-ribulose-1-phosphate hydro-lyase, EC 4.2.1.109
   S-Methyl-5-thio-D-ribulose 1-phosphate => H2O, water + 2,3-Diketo-5-methylthiopentyl-1-phosphate  (chloroplast)
   Genes: KAF6260595.1 or KAF8058093.1
   Note: Evidence and GPR from Uniprot or BRENDA

25. 2,3-diketo-5-methylthiopentyl-1-phosphate keto---enol-isomerase, EC 3.1.3.77, 5.3.2.5
   2,3-Diketo-5-methylthiopentyl-1-phosphate => 2-Hydroxy-3-keto-5-methylthiopentenyl-1-phosphate  (chloroplast)
   Genes: Potri.011G118132 or Potri.011G118066 or Potri.001G399000
   Note: Evidence and GPR from Uniprot or BRENDA

Genes: Lj1g3v3904250.1, Lj4g3v2578310.1, Lj6g3v0292010.1, Lj3g3v2400830.1, Lj4g3v2819890.1, Lj5g3v0527640.1, Lj1g3v4012900.2, Lj4g3v0510180.1, Lj0g3v0067359.1, Lj0g3v0310819.1, Lj5g3v2113470.1, Lj5g3v2113470.2, Lj4g3v3113380.1, Lj4g3v3113380.2, Lj2g3v1645510.1, Lj2g3v3413250.1, Lj2g3v3413250.2, Lj1g3v2050900.1, Lj1g3v4012900.1, Lj5g3v0691270.1, KAF6260595.1, KAF8058093.1, Potri.004G167200, Potri.019G050200, Potri.011G118132, Potri.011G118066, Potri.001G399000, Potri.009G094800, Potri.001G299700, Potri.001G320500, Potri.017G059400

Subsystem: Cysteine and methionine metabolism